AOryzifermentans (Anna-cell/mimeco): felinine and 3-methyl-3-sulfanylbutan-1-ol biosynthesis
Organism: an organism or community that the file does not name
8 reactions and 3 genes.

1. glutathione gamma-glutamylaminopeptidase, EC 3.4.19.13
   H2O + GSH → L-Glutamate + Cys-Gly  (cytosol)
   Genes: WP_089178454.1

2. L-Cysteine hydrogen-sulfide-lyase (deaminating; pyruvate-forming), EC 4.4.1.13, 4.4.1.6, 4.4.1.8
   H2O + L-Cysteine → H+ + NH3 + Pyruvate + H2S  (cytosol)
   Genes: WP_035351405.1 or WP_089179308.1

3. L-Cystine L-Cysteine-lyase (deaminating), EC 4.4.1.13, 4.4.1.6, 4.4.1.8
   H2O + L-Cystine ⇌ NH3 + Pyruvate + Thiocysteine  (cytosol)
   Genes: WP_035351405.1 or WP_089179308.1

4. Cystathionine L-homocysteine-lyase (deaminating), EC 4.4.1.13, 4.4.1.6, 4.4.1.8
   H2O + Cystathionine → NH3 + Pyruvate + Homocysteine  (cytosol)
   Genes: WP_035351405.1 or WP_089179308.1

5. Selenocystathionine L-homocysteine-lyase (deaminating), EC 4.4.1.13, 4.4.1.6, 4.4.1.8
   H2O + Selenocystathionine → NH3 + Pyruvate + Selenohomocysteine  (cytosol)
   Genes: WP_035351405.1 or WP_089179308.1

6. S-Alkyl-L-cysteine alkylthiol-lyase (deaminating), EC 4.4.1.13, 4.4.1.6, 4.4.1.8
   H2O + H+ + S-Alkyl-L-cysteine → NH3 + Pyruvate + Alkyl thiol  (cytosol)
   Genes: WP_035351405.1 or WP_089179308.1

7. RS-CH2-CH(NH3+)COO- thiol-lyase (deaminating), EC 4.4.1.13, 4.4.1.6, 4.4.1.8
   H2O + H+ + S-Aryl-L-cysteine → NH3 + Pyruvate + RSH  (cytosol)
   Genes: WP_035351405.1 or WP_089179308.1

8. L-cystathionine L-homocysteine-lyase (deaminating; pyruvate-forming), EC 4.4.1.13, 4.4.1.6, 4.4.1.8
   H2O + (2R)-2-azaniumyl-4-{[(2R)-2-azaniumyl-2-carboxylatoethyl]sulfanyl}butanoate → NH3 + Pyruvate + Homocysteine  (cytosol)
   Genes: WP_035351405.1 or WP_089179308.1

Genes: WP_089178454.1, WP_035351405.1, WP_089179308.1